Chlorocyclohexane and chlorobenzene degradation - Burkholderia cenocepacia DDS 22E-1
KEGG pathway bcen00361
Organism: Burkholderia cenocepacia DDS 22E-1 (Prokaryotes > Bacteria > Betaproteobacteria > Burkholderia)
Genes are placed on KEGG's reference pathway by orthology. The organism may not use every step.
Class: Metabolism > Xenobiotics biodegradation and metabolism

Benzene degradation, benzene => catechol (module M00548, complete in this genome):
1. Benzene => Phenol. Benzene + Oxygen + NADH + H+ <=> Phenol + NAD+ + H2O (R10042, EC 1.14.13.244). Catalysed by phenol/toluene 2-monooxygenase (NADH) P3/A3: phN (DM39_4841); phenol/toluene 2-monooxygenase (NADH) P1/A1: mphL (DM39_4843); phenol/toluene 2-monooxygenase (NADH) P2/A2: dmpM (DM39_4842); phenol/toluene 2-monooxygenase (NADH) P4/A4: phO (DM39_4840); phenol/toluene 2-monooxygenase (NADH) P5/A5: dmpP (DM39_4839); phenol/toluene 2-monooxygenase (NADH) P0/A0: DM39_4844.
2. Phenol => Catechol. Phenol + Oxygen + NADH + H+ <=> Catechol + NAD+ + H2O (R10043, EC 1.14.13.244). Catalysed by phenol/toluene 2-monooxygenase (NADH) P3/A3: phN; phenol/toluene 2-monooxygenase (NADH) P1/A1: mphL; phenol/toluene 2-monooxygenase (NADH) P2/A2: dmpM; phenol/toluene 2-monooxygenase (NADH) P4/A4: phO; phenol/toluene 2-monooxygenase (NADH) P5/A5: dmpP; phenol/toluene 2-monooxygenase (NADH) P0/A0: DM39_4844.

Further reactions:
* Chloranil => Tetrachlorohydroquinone. Tetrachlorohydroquinone + NAD+ <=> Chloranil + NADH + H+ (R11585, EC 1.1.1.404). Catalysed by tetrachlorobenzoquinone reductase: DM39_1986.
* Tetrachlorohydroquinone => 2,3,6-Trichlorohydroquinone. Tetrachlorohydroquinone + 2 Glutathione <=> 2,3,6-Trichlorohydroquinone + Glutathione disulfide + Hydrochloric acid (R05402, EC 1.21.4.5). Catalysed by tetrachlorohydroquinone reductive dehalogenase: pcpC (DM39_4146).
* 2,3,6-Trichlorohydroquinone => 2,6-Dichlorohydroquinone. 2,3,6-Trichlorohydroquinone + 2 Glutathione <=> 2,6-Dichlorohydroquinone + Glutathione disulfide + Hydrochloric acid (R05403, EC 1.21.4.5). Catalysed by tetrachlorohydroquinone reductive dehalogenase: pcpC.
* 2,6-Dichlorohydroquinone => 2-Chloromaleylacetate. 2,6-Dichlorohydroquinone + Oxygen + H2O <=> 2-Chloromaleylacetate + Hydrochloric acid (R05408, EC 1.13.11.-). Catalysed by 2,6-dichloro-p-hydroquinone 1,2-dioxygenase: linE (DM39_4113).
* 2-Chloromaleylacetate => 2-Maleylacetate. 2-Chloromaleylacetate + NADH <=> 2-Maleylacetate + NAD+ + Cl- (R05355, EC 1.3.1.32). Catalysed by maleylacetate reductase: DM39_6780, tfdF (DM39_4128), tfdF (DM39_4111), DM39_2006.
* 1,3,4,6-Tetrachloro-1,4-cyclohexadiene => 2,4,5-Trichloro-2,5-cyclohexadiene-1-ol. 1,3,4,6-Tetrachloro-1,4-cyclohexadiene + H2O <=> 2,4,5-Trichloro-2,5-cyclohexadiene-1-ol + Hydrochloric acid (R05369, EC 3.8.1.5). Catalysed by haloalkane dehalogenase: dhaA (DM39_1977), dhaA (DM39_2021).
* 2,4,5-Trichloro-2,5-cyclohexadiene-1-ol => 2,5-Dichloro-2,5-cyclohexadiene-1,4-diol. 2,4,5-Trichloro-2,5-cyclohexadiene-1-ol + H2O <=> 2,5-Dichloro-2,5-cyclohexadiene-1,4-diol + Hydrochloric acid (R05370, EC 3.8.1.5). Catalysed by haloalkane dehalogenase: dhaA.
* Benzene-1,2,4-triol => 2-Maleylacetate. Benzene-1,2,4-triol + Oxygen <=> 2-Maleylacetate (R03891, EC 1.13.11.37). Catalysed by hydroxyquinol 1,2-dioxygenase: DM39_2007, DM39_4144, pnpC (DM39_6781).
* 2,5-Dichloro-carboxymethylenebut-2-en-4-olide => 2,5-Dichloro-4-oxohex-2-enedioate. 2,5-Dichloro-carboxymethylenebut-2-en-4-olide + H2O <=> 2,5-Dichloro-4-oxohex-2-enedioate (R06835, EC 3.1.1.45). Catalysed by carboxymethylenebutenolidase: DM39_82, DM39_4274, DM39_6701, DM39_6278.
* 2,5-Dichloro-4-oxohex-2-enedioate => 2-Chloro-3-oxoadipate. 2,5-Dichloro-4-oxohex-2-enedioate + 2 NADH + 2 H+ <=> 2-Chloro-3-oxoadipate + Hydrochloric acid + 2 NAD+ (R06848, EC 1.3.1.32). Catalysed by maleylacetate reductase: DM39_6780, tfdF, DM39_2006.
* Chloroacetic acid => Glycolate. Chloroacetic acid + H2O <=> Glycolate + Hydrochloric acid (R05287, EC 3.8.1.2, 3.8.1.3). Catalysed by 2-haloacid dehalogenase: dehII (DM39_2113), DM39_324, dehII (DM39_3866); haloacetate dehalogenase: DM39_3060.
* cis-2-Chloro-4-carboxymethylenebut-2-en-1,4-olide => 2-Chloromaleylacetate. cis-2-Chloro-4-carboxymethylenebut-2-en-1,4-olide + H2O <=> 2-Chloromaleylacetate (R05511, EC 3.1.1.45). Catalysed by carboxymethylenebutenolidase: DM39_82, DM39_4274, DM39_6701, DM39_6278.
* trans-4-Carboxymethylenebut-2-en-4-olide => 2-Maleylacetate. trans-4-Carboxymethylenebut-2-en-4-olide + H2O <=> 2-Maleylacetate (R06838, EC 3.1.1.45). Catalysed by carboxymethylenebutenolidase: DM39_82, DM39_4274, DM39_6701, DM39_6278.
* 2,4-Dichlorophenol => 3,5-Dichlorocatechol. 2,4-Dichlorophenol + Oxygen + NADPH + H+ <=> 3,5-Dichlorocatechol + NADP+ + H2O (R03997, EC 1.14.13.20). Catalysed by 2,4-dichlorophenol 6-monooxygenase: tfdB (DM39_5592).
* 4-Chlorophenol => 4-Chlorocatechol. 4-Chlorophenol + Oxygen + NADPH + H+ <=> 4-Chlorocatechol + NADP+ + H2O (R05441, EC 1.14.13.20). Catalysed by 2,4-dichlorophenol 6-monooxygenase: tfdB.
* 4-Chlorocatechol => 3-Chloro-cis,cis-muconate. 4-Chlorocatechol + Oxygen <=> 3-Chloro-cis,cis-muconate (R04258, EC 1.13.11.1). Catalysed by catechol 1,2-dioxygenase: catA (DM39_5090), catA (DM39_4375).
* cis-4-Carboxymethylenebut-2-en-4-olide => 2-Maleylacetate. cis-4-Carboxymethylenebut-2-en-4-olide + H2O <=> 2-Maleylacetate (R03893, EC 3.1.1.45). Catalysed by carboxymethylenebutenolidase: DM39_82, DM39_4274, DM39_6701, DM39_6278.
* 3-Chloro-cis,cis-muconate => Protoanemonin. 3-Chloro-cis,cis-muconate <=> Protoanemonin + Hydrochloric acid + CO2 (R05390, EC 5.5.1.1). Catalysed by muconate cycloisomerase: catB (DM39_5088), DM39_4374.
* Protoanemonin => cis-Acetylacrylate. Protoanemonin + H2O <=> cis-Acetylacrylate (R05510, EC 3.1.1.45). Catalysed by carboxymethylenebutenolidase: DM39_82, DM39_4274, DM39_6701, DM39_6278.
* 4-Chlorocatechol => 5-Chloro-2-hydroxymuconic semialdehyde. 4-Chlorocatechol + Oxygen <=> 5-Chloro-2-hydroxymuconic semialdehyde (R05406, EC 1.13.11.2). Catalysed by catechol 2,3-dioxygenase: DM39_4837.
* beta-1,2,3,4,5,6-Hexachlorocyclohexane => beta-2,3,4,5,6-Pentachlorocyclohexanol. beta-1,2,3,4,5,6-Hexachlorocyclohexane + H2O <=> beta-2,3,4,5,6-Pentachlorocyclohexanol + Hydrochloric acid (R07669, EC 3.8.1.5). Catalysed by haloalkane dehalogenase: dhaA.
* beta-2,3,4,5,6-Pentachlorocyclohexanol => beta-2,3,5,6-Tetrachloro-1,4-cyclohexanediol. beta-2,3,4,5,6-Pentachlorocyclohexanol + H2O <=> beta-2,3,5,6-Tetrachloro-1,4-cyclohexanediol + Hydrochloric acid (R07670, EC 3.8.1.5). Catalysed by haloalkane dehalogenase: dhaA.
* Tetrachlorocatechol => Tetrachloro-cis,cis-muconate. Tetrachlorocatechol + Oxygen <=> Tetrachloro-cis,cis-muconate (R09134, EC 1.13.11.1). Catalysed by catechol 1,2-dioxygenase: catA.
* 2,3,5-Trichlorodienelactone => 2,3,5-Trichloromaleylacetate. 2,3,5-Trichlorodienelactone + H2O <=> 2,3,5-Trichloromaleylacetate (R09136, EC 3.1.1.45). Catalysed by carboxymethylenebutenolidase: DM39_82, DM39_4274, DM39_6701, DM39_6278.
* 2,3,5-Trichloromaleylacetate => 2,4-Dichloro-3-oxoadipate. 2,3,5-Trichloromaleylacetate + 2 NADH + 2 H+ <=> 2,4-Dichloro-3-oxoadipate + 2 NAD+ + Hydrochloric acid (R09137, EC 1.3.1.32). Catalysed by maleylacetate reductase: DM39_6780, tfdF, DM39_2006.
* 2,3,5-Trichloromaleylacetate => 2,4-Dichloro-3-oxoadipate. 2,3,5-Trichloromaleylacetate + 2 NADPH + 2 H+ <=> 2,4-Dichloro-3-oxoadipate + 2 NADP+ + Hydrochloric acid (R09138, EC 1.3.1.32). Catalysed by maleylacetate reductase: DM39_6780, tfdF, DM39_2006.

Modules complete in this genome:
* Benzene degradation, benzene => catechol (M00548)
